Inorganic Ion Transport and Metabolism in Brachybacterium paraconglomeratum LC44
Subsystem of EMBL GEMs Brachybacterium paraconglomeratum LC44, a genome-scale metabolic model of Brachybacterium paraconglomeratum LC44. It holds 38 reactions and 24 genes.
The model file names no subsystems; reactions are grouped by the subsystem or pathway that their identifiers have in BiGG, VMH, KEGG or MetaCyc, so a group may be only a fragment of its pathway.

1. Calcium (Ca+2) transport out via proton antiport (periplasm) (CA2t3pp)
   Calcium [cytosol] + H+ [periplasm] → H+ [cytosol] + Calcium [periplasm]
   Genes: WP_010550404.1

2. Calcium / sodium antiporter (1:1) (CAt6pp)
   Calcium [cytosol] + Sodium [periplasm] ⇌ Sodium [cytosol] + Calcium [periplasm]

3. FMNH2-dependent monooxygenase (methanesulfonate) (FDMO2), EC 1.14.14.5
   Reduced FMN + Methanesulfonate + O2 → Formaldehyde + FMN + H+ + H2O + Sulfite  (cytosol)
   Genes: WP_010551816.1 or WP_010551858.1

4. Enterochelin transport (secretion periplasm) (FEENTERtex)
   Enterochelin [periplasm] + H+ [periplasm] → H+ [cytosol] + Enterochelin [extracellular space]
   Genes: WP_010549560.1

5. Mercury (Hg+2) ABC transporter (periplasm) (HG2abcpp)
   ATP [cytosol] + H2O [cytosol] + Hg2+ [cytosol] → ADP [cytosol] + H+ [cytosol] + Phosphate [cytosol] + Hg2+ [periplasm]
   Genes: WP_083840184.1

6. Mercury (Hg+2) transport out via proton antiport (periplasm) (HG2t3pp)
   Hg2+ [cytosol] + H+ [periplasm] → H+ [cytosol] + Hg2+ [periplasm]
   Genes: WP_083840001.1

7. Magnesium (Mg+2) ABC transporter (ubtake, periplasm) (MG2uabcpp), EC 3.6.3.2
   ATP [cytosol] + H2O [cytosol] + Magnesium [periplasm] → ADP [cytosol] + H+ [cytosol] + Magnesium [cytosol] + Phosphate [cytosol]
   Genes: WP_010551892.1

8. Sodium transport out via proton antiport (cytoplasm to periplasm) (NAt3pp)
   Sodium [cytosol] + H+ [periplasm] → H+ [cytosol] + Sodium [periplasm]
   Genes: WP_010550404.1 or WP_010551541.1 or WP_010551896.1

9. Ammonia reversible transport (periplasm) (NH4tpp)
   Ammonium [periplasm] ⇌ Ammonium [cytosol]
   Genes: none (spontaneous)

10. Nitrite transport in via proton symport, reversible (periplasm) (NO2t2rpp)
   H+ [periplasm] + Nitrite [periplasm] ⇌ H+ [cytosol] + Nitrite [cytosol]
   Genes: WP_010552146.1

11. O2 transport via diffusion (periplasm) (O2tpp)
   O2 [periplasm] ⇌ O2 [cytosol]
   Genes: none (spontaneous)

12. Phosphate reversible transport via symport (periplasm) (PIt2rpp)
   H+ [periplasm] + Phosphate [periplasm] ⇌ H+ [cytosol] + Phosphate [cytosol]
   Genes: WP_010550065.1

13. Phosphate transport via ABC system (uptake, periplasm) (PIuabcpp), EC 3.6.3.27
   ATP [cytosol] + H2O [cytosol] + Phosphate [periplasm] → ADP [cytosol] + H+ [cytosol] + 2 Phosphate [cytosol]
   Genes: WP_010549560.1 and WP_010549561.1 and WP_010549562.1 and pstB

14. Salmochelin S4 Fe III transport via ABC system periplasm (SALCHS4FEabcpp)
   ATP [cytosol] + H2O [cytosol] + Salmochelin-S4-Fe-III [periplasm] → ADP [cytosol] + H+ [cytosol] + Phosphate [cytosol] + Salmochelin-S4-Fe-III [cytosol]
   Genes: WP_010549504.1 and WP_010549505.1 and WP_010549506.1 and WP_010549507.1

15. Salmochelin S4 Fe III reduction Fe III unloading (SALCHS4FER1)
   FADH2 + 2 Salmochelin-S4-Fe-III → FAD + 2 Fe2+ + 2 H+ + 2 Salmochelin-S4  (cytosol)

16. Iron (Fe+2) transport out via proton antiport (periplasm) (FE2t3pp)
   Fe2+ [cytosol] + H+ [periplasm] → H+ [cytosol] + Fe2+ [periplasm]
   Genes: WP_083840001.1

17. Iron (II) transport via ABC system (periplasm) (FE2abcpp)
   ATP [cytosol] + H2O [cytosol] + Fe2+ [periplasm] → ADP [cytosol] + Fe2+ [cytosol] + H+ [cytosol] + Phosphate [cytosol]
   Genes: hflX

18. Iron (+2) transport in via permease (no H+) (FE2tpp)
   Fe2+ [periplasm] → Fe2+ [cytosol]
   Genes: WP_010550157.1

19. Ferroxidase (FEROpp), EC 1.16.3.1
   4 Fe2+ + 4 H+ + O2 → 4 Fe3+ + 2 H2O  (periplasm)

20. Salmochelin S4 transport secretion periplasm (SALCHS4tex)
   H+ [periplasm] + Salmochelin-S4 [periplasm] → H+ [cytosol] + Salmochelin-S4 [extracellular space]

21. Cadmium (Cd+2) ABC transporter (periplasm) (CD2abcpp), EC 3.6.3.46
   ATP [cytosol] + Cadmium [cytosol] + H2O [cytosol] → ADP [cytosol] + H+ [cytosol] + Phosphate [cytosol] + Cadmium [periplasm]
   Genes: WP_083840184.1

22. Cadmium (+2) transport in via permease (no H+) (CD2tpp)
   Cadmium [periplasm] → Cadmium [cytosol]
   Genes: WP_010550157.1

23. Cadmium (Cd+2) transport out via proton antiport (periplasm) (CD2t3pp)
   Cadmium [cytosol] + H+ [periplasm] → H+ [cytosol] + Cadmium [periplasm]
   Genes: WP_010552084.1 or WP_010552432.1 or WP_083840001.1

24. Cobalt (Co+2) ABC transporter (periplasm) (COBALT2abcpp)
   ATP [cytosol] + Co2+ [cytosol] + H2O [cytosol] → ADP [cytosol] + H+ [cytosol] + Phosphate [cytosol] + Co2+ [periplasm]
   Genes: WP_010550399.1 or WP_083840184.1

25. Cobalt transport in via permease (no H+) (COBALT2tpp)
   Co2+ [periplasm] → Co2+ [cytosol]
   Genes: WP_010550157.1

26. Cobalt (Co+2) transport out via proton antiport (periplasm) (COBALT2t3pp)
   Co2+ [cytosol] + H+ [periplasm] → H+ [cytosol] + Co2+ [periplasm]
   Genes: WP_010552084.1 or WP_010552432.1 or WP_083840001.1

27. Copper (Cu+2) ABC transporter (periplasm) (CU2abcpp), EC 3.6.3.4
   ATP [cytosol] + Cu2+ [cytosol] + H2O [cytosol] → ADP [cytosol] + H+ [cytosol] + Phosphate [cytosol] + Cu2+ [periplasm]
   Genes: WP_083840184.1

28. Copper transport in via permease (no H+) (CU2tpp)
   Cu2+ [periplasm] → Cu2+ [cytosol]
   Genes: WP_010550157.1

29. Potassium transport in via proton symport (periplasm) (Kt2pp)
   H+ [periplasm] + Potassium [periplasm] → H+ [cytosol] + Potassium [cytosol]
   Genes: WP_083839984.1

30. Potassium transport out via proton antiport (periplasm) (Kt3pp)
   Potassium [cytosol] + H+ [periplasm] → H+ [cytosol] + Potassium [periplasm]
   Genes: WP_010550404.1 or WP_010551541.1 or WP_010551896.1

31. Manganese (Mn+2) transport out via proton antiport (periplasm) (MN2t3pp)
   Mn2+ [cytosol] + H+ [periplasm] → H+ [cytosol] + Mn2+ [periplasm]
   Genes: WP_010552084.1 or WP_010552432.1 or WP_083840001.1

32. Manganese transport in via permease (no H+) (MN2tpp)
   Mn2+ [periplasm] → Mn2+ [cytosol]
   Genes: WP_010550157.1

33. Nickle (Ni+2) ABC transporter (periplasm) (NI2abcpp), EC 3.6.3.24
   ATP [cytosol] + H2O [cytosol] + Nickel [cytosol] → ADP [cytosol] + H+ [cytosol] + Phosphate [cytosol] + Nickel [periplasm]
   Genes: WP_083840184.1

34. Nickel (+2) transport in via permease (no H+) (NI2tpp)
   Nickel [periplasm] → Nickel [cytosol]

35. Nickle (Ni+2) transport out via proton antiport (periplasm) (NI2t3pp)
   Nickel [cytosol] + H+ [periplasm] → H+ [cytosol] + Nickel [periplasm]
   Genes: WP_010552084.1 or WP_010552432.1 or WP_083840001.1

36. Zinc (Zn+2) ABC transporter, efflux (periplasm) (ZN2abcpp), EC 3.6.3.5
   ATP [cytosol] + H2O [cytosol] + Zinc [cytosol] → ADP [cytosol] + H+ [cytosol] + Phosphate [cytosol] + Zinc [periplasm]
   Genes: WP_083840184.1

37. Zinc transport in via permease (no H+) (ZN2tpp)
   Zinc [periplasm] → Zinc [cytosol]
   Genes: WP_010550157.1

38. Zinc (Zn+2) transport out via proton antiport (periplasm) (ZN2t3pp)
   Zinc [cytosol] + H+ [periplasm] → H+ [cytosol] + Zinc [periplasm]
   Genes: WP_010552084.1 or WP_010552432.1 or WP_083840001.1